Alanine, aspartate and glutamate metabolism in an organism that the file does not name
Subsystem of ecModel_batch_improved (Yeast-Species-GEMs, ec_yHMPu5000034710_Kluyveromyces_dobzhanskii_GEM), a genome-scale metabolic model of an organism that the file does not name. It holds 45 reactions and 25 genes.

- glyoxylate + L-alanine → L-glycine + pyruvate in the cytoplasm. alanine glyoxylate aminotransferase (EC 2.6.1.44), encoded by A0A0A8LCD5_9SACH.
- 5'-phosphoribosyl-4-(N-succinocarboxamide)-5-aminoimidazole + 0.00015964 prot_A0A0A8LCU6 → AICAR + fumarate in the cytoplasm. adenylosuccinate lyase (AICAR) (No1), encoded by A0A0A8LCU6_9SACH.
- fumarate + L-arginine → (N(omega)-L-arginino)succinic acid in the cytoplasm. argininosuccinate lyase (reversible) (EC 4.3.2.1), encoded by A0A0A8L0W7_9SACH or A0A0A8KYZ9_9SACH.
- (N(omega)-L-arginino)succinic acid → fumarate + L-arginine in the cytoplasm. argininosuccinate lyase (EC 4.3.2.1), encoded by A0A0A8L0W7_9SACH or A0A0A8KYZ9_9SACH.
- AMP + fumarate + 0.00015964 prot_A0A0A8LCU6 → adenylo-succinate in the cytoplasm. adenylosuccinate lyase (reversible) (No1), encoded by A0A0A8LCU6_9SACH.
- adenylo-succinate + 0.00015964 prot_A0A0A8LCU6 → AMP + fumarate in the cytoplasm. adenylosuccinate lyase (No1), encoded by A0A0A8LCU6_9SACH.
- (N(omega)-L-arginino)succinic acid + AMP + diphosphate + H+ → ATP + L-aspartate + L-citrulline in the cytoplasm. argininosuccinate synthase (reversible) (EC 6.3.4.5), encoded by A0A0A8L1U7_9SACH.
- ATP + L-aspartate + L-citrulline → (N(omega)-L-arginino)succinic acid + AMP + diphosphate + H+ in the cytoplasm. argininosuccinate synthase (EC 6.3.4.5), encoded by A0A0A8L1U7_9SACH.
- ATP + H2O + L-aspartate + L-glutamine → AMP + diphosphate + H+ + L-asparagine + L-glutamate in the cytoplasm. asparagine synthase (glutamine-hydrolysing) (EC 6.3.5.4), encoded by A0A0A8L2M2_9SACH.
- H2O + L-asparagine → ammonium + L-aspartate in the cytoplasm. L-asparaginase (EC 3.5.1.1), encoded by A0A0A8L479_9SACH.
- carbamoyl phosphate + L-aspartate → H+ + N-carbamoyl-L-aspartate + phosphate in the cytoplasm. aspartate carbamoyltransferase (EC 2.1.3.2, 6.3.5.5), encoded by A0A0A8L6X2_9SACH or A0A0A8LBC3_9SACH.
- GTP + IMP + L-aspartate + 5.0505e-05 prot_A0A0A8L772 → adenylo-succinate + GDP + 2 H+ + phosphate in the cytoplasm. adenylosuccinate synthase (No1), encoded by A0A0A8L772_9SACH.
- 2-oxoglutarate + L-aspartate → pmet_r_0216 in the cytoplasm. aspartate transaminase (arm), encoded by A0A0A8LBA8_9SACH or A0A0A8LCR1_9SACH.
- pmet_r_0216 + 8.6266e-07 prot_A0A0A8LBA8 → L-glutamate + oxaloacetate in the cytoplasm. aspartate transaminase (No1), encoded by A0A0A8LBA8_9SACH.
- H+ + L-glutamate + 3.6075e-05 prot_A0A0A8L005 → carbon dioxide + gamma-aminobutyrate in the cytoplasm. glutamate decarboxylase (No1), encoded by A0A0A8L005_9SACH.
- 2-oxoglutarate + gamma-aminobutyrate → L-glutamate + succinic semialdehyde in the cytoplasm. 4-aminobutyrate transaminase (EC 2.6.1.19), encoded by A0A0A8LDA0_9SACH.
- H2O + L-glutamate + NAD + 1.1574e-05 prot_A0A0A8L3M7 → 2-oxoglutarate + ammonium + H+ + NADH in the cytoplasm. glutamate dehydrogenase (NAD) (No1), encoded by A0A0A8L3M7_9SACH.
- 2-oxoglutarate + ammonium + H+ + NADPH → H2O + L-glutamate + NADP(+) in the cytoplasm. glutamate dehydrogenase (NADP) (EC 1.4.1.4), encoded by A0A0A8LAK4_9SACH.
- ammonium + ATP + L-glutamate + 3.9124e-05 prot_A0A0A8L8C8 → ADP + H+ + L-glutamine + phosphate in the cytoplasm. glutamine synthetase (No1), encoded by A0A0A8L8C8_9SACH.
- 2 ATP + bicarbonate + H2O + L-glutamine → 2 ADP + carbamoyl phosphate + 2 H+ + L-glutamate + phosphate in the cytoplasm. carbamoyl-phosphate synthase (glutamine-hydrolysing) (EC 2.1.3.2, 6.3.5.5), encoded by (A0A0A8L6X2_9SACH and A0A0A8LDP3_9SACH) or (A0A0A8LBC3_9SACH and A0A0A8LDP3_9SACH).
- L-glutamate + oxaloacetate → pmet_r_0216_REV in the cytoplasm. aspartate transaminase (reversible) (arm), encoded by A0A0A8LBA8_9SACH or A0A0A8LCR1_9SACH.
- 4.8393e-07 prot_A0A0A8LBA8 + pmet_r_0216_REV → 2-oxoglutarate + L-aspartate in the cytoplasm. aspartate transaminase (reversible) (No1), encoded by A0A0A8LBA8_9SACH.
- 2-oxoglutarate + H+ + L-glutamine + NADH → 2 L-glutamate + NAD in the cytoplasm. glutamate synthase (NADH2) (EC 1.4.1.14), encoded by A0A0A8L7E4_9SACH.
- 2-oxoglutarate + erythro-4-hydroxy-L-glutamic acid → 4-hydroxy-2-oxoglutarate + L-glutamate in the cytoplasm. L-erythro-4-hydroxyglutamate:2-oxoglutarate aminotransferase (EC 2.6.1.1), encoded by A0A0A8LBA8_9SACH.
- 4.8393e-07 prot_A0A0A8LCR1 + pmet_r_0216_REV → 2-oxoglutarate + L-aspartate in the cytoplasm. aspartate transaminase (reversible) (No2), encoded by A0A0A8LCR1_9SACH.
- D-fructose 6-phosphate + L-glutamine → alpha-D-glucosamine 6-phosphate + L-glutamate in the cytoplasm. glutamine-fructose-6-phosphate transaminase (EC 2.6.1.16), encoded by A0A0A8LCV7_9SACH.
- H2O + L-glutamine + PRPP + 0.00023148 prot_A0A0A8L1F3 → 5-phosphoribosylamine + diphosphate + L-glutamate in the cytoplasm. phosphoribosylpyrophosphate amidotransferase (No1), encoded by A0A0A8L1F3_9SACH.
- H2O + NADP(+) + succinic semialdehyde → pmet_r_1023 in the cytoplasm. succinate-semialdehyde dehydrogenase (NADP) (arm), encoded by A0A0A8LCI6_9SACH or A0A0A8L9S3_9SACH.
- pmet_r_1023 + 1.5783e-06 prot_A0A0A8LCI6 → 2 H+ + NADPH + succinate in the cytoplasm. succinate-semialdehyde dehydrogenase (NADP) (No1), encoded by A0A0A8LCI6_9SACH.
- pmet_r_1023 + 1.5783e-06 prot_A0A0A8L9S3 → 2 H+ + NADPH + succinate in the cytoplasm. succinate-semialdehyde dehydrogenase (NADP) (No2), encoded by A0A0A8L9S3_9SACH.
- pmet_r_0216 + 8.6266e-07 prot_A0A0A8LCR1 → L-glutamate + oxaloacetate in the cytoplasm. aspartate transaminase (No2), encoded by A0A0A8LCR1_9SACH.
- 2-oxoglutarate + L-aspartate → L-glutamate + oxaloacetate in the peroxisome. aspartate transaminase (EC 2.6.1.1), encoded by A0A0A8LBA8_9SACH.
- 3-(4-hydroxyphenyl)pyruvate + L-glutamate → 2-oxoglutarate + L-tyrosine in the peroxisome. tyrosine transaminase (EC 2.6.1.1), encoded by A0A0A8LBA8_9SACH.
- 2-oxoglutarate + erythro-4-hydroxy-L-glutamic acid → 4-hydroxy-2-oxoglutarate + L-glutamate in the peroxisome. L-erythro-4-hydroxyglutamate:2-oxoglutarate aminotransferase (EC 2.6.1.1), encoded by A0A0A8LBA8_9SACH.
- L-glutamate + oxaloacetate → 2-oxoglutarate + L-aspartate in the peroxisome. aspartate transaminase (reversible) (EC 2.6.1.1), encoded by A0A0A8LBA8_9SACH.
- 2-oxoglutarate + L-alanine → L-glutamate + pyruvate in the mitochondrion. L-alanine transaminase (EC 2.6.1.2), encoded by A0A0A8LB32_9SACH.
- L-glutamate + pyruvate → 2-oxoglutarate + L-alanine in the mitochondrion. L-alanine transaminase (reversible) (EC 2.6.1.2), encoded by A0A0A8LB32_9SACH.
- 2-oxoglutarate [mitochondrion] + erythro-4-hydroxy-L-glutamic acid [mitochondrion] + 8.6266e-07 prot_A0A0A8LCR1 [cytoplasm] → 4-hydroxy-2-oxoglutarate [mitochondrion] + L-glutamate [mitochondrion]. L-erythro-4-hydroxyglutamate:2-oxoglutarate aminotransferase (No1), encoded by A0A0A8LCR1_9SACH.
- L-glutamate [mitochondrion] + oxaloacetate [mitochondrion] + 4.8393e-07 prot_A0A0A8LCR1 [cytoplasm] → 2-oxoglutarate [mitochondrion] + L-aspartate [mitochondrion]. aspartate transaminase (No1), encoded by A0A0A8LCR1_9SACH.
- H+ [mitochondrion] + L-glutamate [mitochondrion] + NADH [mitochondrion] + 0.00018519 prot_A0A0A8L4N4 [cytoplasm] → 1-pyrroline-5-carboxylate [mitochondrion] + 2 H2O [mitochondrion] + NAD [mitochondrion]. 1-pyrroline-5-carboxylate dehydrogenase (reversible) (No1), encoded by A0A0A8L4N4_9SACH.
- 1-pyrroline-5-carboxylate [mitochondrion] + 2 H2O [mitochondrion] + NAD [mitochondrion] + 0.00018519 prot_A0A0A8L4N4 [cytoplasm] → H+ [mitochondrion] + L-glutamate [mitochondrion] + NADH [mitochondrion]. 1-pyrroline-5-carboxylate dehydrogenase (No1), encoded by A0A0A8L4N4_9SACH.
- 1-pyrroline-3-hydroxy-5-carboxylic acid [mitochondrion] + 2 H2O [mitochondrion] + NAD [mitochondrion] + 0.00018519 prot_A0A0A8L4N4 [cytoplasm] → erythro-4-hydroxy-L-glutamic acid [mitochondrion] + H+ [mitochondrion] + NADH [mitochondrion]. L-1-pyrroline-3-hydroxy-5-carboxylate dehydrogenase (No1), encoded by A0A0A8L4N4_9SACH.
- erythro-4-hydroxy-L-glutamic acid [mitochondrion] + H+ [mitochondrion] + NADH [mitochondrion] + 0.00018519 prot_A0A0A8L4N4 [cytoplasm] → 1-pyrroline-3-hydroxy-5-carboxylic acid [mitochondrion] + 2 H2O [mitochondrion] + NAD [mitochondrion]. L-1-pyrroline-3-hydroxy-5-carboxylate dehydrogenase (reversible) (No1), encoded by A0A0A8L4N4_9SACH.
- erythro-4-hydroxy-L-glutamic acid [mitochondrion] + 2 H+ [mitochondrion] + NADH [mitochondrion] + 0.00018519 prot_A0A0A8L4N4 [cytoplasm] → H2O [mitochondrion] + L-4-hydroxyglutamic semialdehyde [mitochondrion] + NAD [mitochondrion]. L-4-hydroxyglutamate semialdehyde dehydrogenase (reversible) (No1), encoded by A0A0A8L4N4_9SACH.
- H2O [mitochondrion] + L-4-hydroxyglutamic semialdehyde [mitochondrion] + NAD [mitochondrion] + 0.00018519 prot_A0A0A8L4N4 [cytoplasm] → erythro-4-hydroxy-L-glutamic acid [mitochondrion] + 2 H+ [mitochondrion] + NADH [mitochondrion]. L-4-hydroxyglutamate semialdehyde dehydrogenase (No1), encoded by A0A0A8L4N4_9SACH.

Genes: A0A0A8LDA0_9SACH, A0A0A8LCD5_9SACH, A0A0A8L0W7_9SACH, A0A0A8KYZ9_9SACH, A0A0A8L1U7_9SACH, A0A0A8L2M2_9SACH, A0A0A8L6X2_9SACH, A0A0A8LBC3_9SACH, A0A0A8LBA8_9SACH, A0A0A8LDP3_9SACH, A0A0A8LAK4_9SACH, A0A0A8L7E4_9SACH, A0A0A8LCV7_9SACH, A0A0A8LB32_9SACH, A0A0A8L479_9SACH, A0A0A8L4N4_9SACH, A0A0A8LCU6_9SACH, A0A0A8L772_9SACH, A0A0A8LCR1_9SACH, A0A0A8L005_9SACH, A0A0A8L3M7_9SACH, A0A0A8L8C8_9SACH, A0A0A8L1F3_9SACH, A0A0A8LCI6_9SACH, A0A0A8L9S3_9SACH